One subsystem of KBase model GCF_000212375.1, a genome-scale metabolic model of Porphyromonas asaccharolytica DSM 20707: 7 reactions and 5 genes.
The model file names no subsystems; reactions are grouped by the subsystem or pathway that their identifiers have in BiGG, VMH, KEGG or MetaCyc, so a group may be only a fragment of its pathway.

reaction | equation | compartment | EC | gene rule | PMID
Biotin synthase | S-Adenosyl-L-methionine + S + Dethiobiotin -> L-Methionine + H+ + BIOT + 5'-Deoxyadenosine | cytosol | 2.8.1.6 | bioB | -
2C-methyl-D-erythritol 2,4 cyclodiphosphate dehydratase | NADH + H+ + 2-C-methyl-D-erythritol2-4-cyclodiphosphate -> H2O + NAD + 1-Hydroxy-2-methyl-2-butenyl 4-diphosphate | cytosol | - | PORAS_RS07035 | -
thiazole phosphate synthesis | ATP + L-Tyrosine + L-Cysteine + 1-deoxy-D-xylulose5-phosphate -> H2O + CO2 + PPi + AMP + L-Alanine + 2 H+ + 4-Methyl-5--2-phosphoethyl-thiazole + 4-Hydroxy-benzylalcohol | cytosol | - | PORAS_RS04975 and PORAS_RS04965 | -
Cobalt-precorrin-2 C(20)-methyltransferase | S-Adenosyl-L-methionine + 2 H+ + Cobalt-precorrin 2 <-> S-Adenosyl-homocysteine + Cobalt-precorrin 3 | cytosol | 2.1.1.151 | PORAS_RS00045 | -
Pyridoxine 5'-phosphate synthase | NAD + 4-(Phosphonooxy)-threonine + 1-deoxy-D-xylulose5-phosphate -> 2 H2O + NADH + Phosphate + CO2 + H+ + Pyridoxine phosphate | cytosol | - | - | -
4-amino-2-methyl-5-phosphomethylpyrimidine synthetase | H2O + NAD + AIR -> NADH + 2 Formate + 4 H+ + 4-Amino-5-phosphomethyl-2-methylpyrimidine | cytosol | - | - | -
S-adenosylmethione:2-demethylmenaquinone methyltransferase | S-Adenosyl-L-methionine + 2-Demethylmenaquinone 8 -> S-Adenosyl-homocysteine + H+ + Menaquinone 8 | cytosol | - | - | -

Subsystem: Cofactor and Prosthetic Group Biosynthesis